One subsystem of Model Exported from COBRA Toolbox (emilpaulitz/PCM), a genome-scale metabolic model of an organism or community that the file does not name: 8 reactions and 4 genes.

reaction | equation | compartment | EC | gene rule | PMID
L-tyrosine:2-oxoglutarate aminotransferase | alpha-Ketoglutarate, 2-Oxoglutarate + H+, proton + L-Tyrosine → Glutamate + 3-(4-Hydroxyphenyl)pyruvate | chloroplast | - | ATws_4_1G64730 | -
L-tyrosine:2-oxoglutarate aminotransferase (reversible) | Glutamate + 3-(4-Hydroxyphenyl)pyruvate → alpha-Ketoglutarate, 2-Oxoglutarate + H+, proton + L-Tyrosine | chloroplast | - | ATws_4_1G64730 | -
L-tyrosine:2-oxoglutarate aminotransferase | alpha-Ketoglutarate, 2-Oxoglutarate + H+, proton + L-Tyrosine → Glutamate + 3-(4-Hydroxyphenyl)pyruvate | chloroplast | - | ATws_4_2G21940 | -
L-tyrosine:2-oxoglutarate aminotransferase (reversible) | Glutamate + 3-(4-Hydroxyphenyl)pyruvate → alpha-Ketoglutarate, 2-Oxoglutarate + H+, proton + L-Tyrosine | chloroplast | - | ATws_4_2G21940 | -
L-tyrosine:2-oxoglutarate aminotransferase | alpha-Ketoglutarate, 2-Oxoglutarate + H+, proton + L-Tyrosine → Glutamate + 3-(4-Hydroxyphenyl)pyruvate | chloroplast | - | ATws_4_4G39230 | -
L-tyrosine:2-oxoglutarate aminotransferase (reversible) | Glutamate + 3-(4-Hydroxyphenyl)pyruvate → alpha-Ketoglutarate, 2-Oxoglutarate + H+, proton + L-Tyrosine | chloroplast | - | ATws_4_4G39230 | -
L-tyrosine:2-oxoglutarate aminotransferase | alpha-Ketoglutarate, 2-Oxoglutarate + H+, proton + L-Tyrosine → Glutamate + 3-(4-Hydroxyphenyl)pyruvate | chloroplast | - | ATws_4_5G18610 | -
L-tyrosine:2-oxoglutarate aminotransferase (reversible) | Glutamate + 3-(4-Hydroxyphenyl)pyruvate → alpha-Ketoglutarate, 2-Oxoglutarate + H+, proton + L-Tyrosine | chloroplast | - | ATws_4_5G18610 | -

Subsystem: MetaCyc:3-(4-hydroxyphenyl)pyruvate biosynthesis